# Sulfur cycle - Sphingopyxis fribergensis
KEGG pathway sphk01320
Organism: Sphingopyxis fribergensis (Prokaryotes > Bacteria > Alphaproteobacteria > Sphingopyxis)
The steps and any description are KEGG's general ones. This genome's genes are matched to them by orthology.
Class: Pathway map

## Assimilatory sulfate reduction, sulfate => H2S (module M00176, partly present)
Step 1: Sulfate => Adenylyl sulfate. ATP + Sulfate <=> Diphosphate + Adenylyl sulfate (R00529, EC 2.7.7.4). Catalysed by bifunctional enzyme CysN/CysC: nodQ (SKP52_10245); sulfate adenylyltransferase subunit 2: cysD (SKP52_10250).
Step 2: Adenylyl sulfate => 3'-Phosphoadenylyl sulfate. ATP + Adenylyl sulfate <=> ADP + 3'-Phosphoadenylyl sulfate (R00509, EC 2.7.1.25). Catalysed by bifunctional enzyme CysN/CysC: nodQ.
Step 3: 3'-Phosphoadenylyl sulfate => Sulfite. Thioredoxin + 3'-Phosphoadenylyl sulfate <=> Thioredoxin disulfide + Sulfite + Adenosine 3',5'-bisphosphate (R02021, EC 1.8.4.8). Catalysed by phosphoadenosine phosphosulfate reductase: cysH (SKP52_11225).
Step 4: Sulfite => Hydrogen sulfide. Hydrogen sulfide + 3 NADP+ + 3 H2O <=> Sulfite + 3 NADPH + 3 H+ (R00858, EC 1.8.1.2). Catalysed by sulfite reductase (NADPH) hemoprotein beta-component: SKP52_11215.

## Further reactions
  Hydrogen sulfide => L-Cysteine. O-Acetyl-L-serine + Hydrogen sulfide <=> L-Cysteine + Acetate (R00897, EC 2.5.1.47). Catalysed by cysteine synthase: cysK (SKP52_10225), cysB (SKP52_14865).

## Modules complete in this genome
  Cysteine biosynthesis, serine => cysteine (M00021)
